GCA_025147325.1 (dienerlab/2026_strain_course): dTDP-L-daunosamine biosynthesis
Organism: an organism or community that the file does not name
3 reactions and 3 genes.

- Glucose-1-phosphate + TTP ⇌ PPi + dTDPglucose in the cytosol. dTTP:alpha-D-glucose-1-phosphate thymidylyltransferase (EC 2.7.7.24), encoded by CP102262_1_3297.
- dTDPglucose → H2O + dTDP-4-oxo-6-deoxy-D-glucose in the cytosol. dTDPglucose 4,6-hydro-lyase (EC 4.2.1.46), encoded by CP102262_1_3296.
- dTDP-4-oxo-6-deoxy-D-glucose ⇌ dTDP-4-oxo-L-rhamnose in the cytosol. dTDP-4-dehydro-6-deoxy-D-glucose 3,5-epimerase (EC 5.1.3.13), encoded by CP102262_1_2314.

Genes: CP102262_1_3297, CP102262_1_3296, CP102262_1_2314